Vitamin B6 metabolism in Treponema denticola ASLM
Subsystem of AGORA2 Treponema denticola ASLM, a genome-scale metabolic model of Treponema denticola ASLM, version 2.01. It holds 3 reactions and 4 genes.

1. 4-Hydroxy-L-threonine synthase, EC 4.2.3.1
   H2O + O-Phospho-4-hydroxy-L-threonine => 4-Hydroxy-L-threonine + phosphate  (cytosol)
   Genes: HMPREF9729_RS01615 or HMPREF9729_RS03800

2. Erythrose 4-phosphate dehydrogenase, EC 1.2.1.72
   D-Erythrose 4-phosphate + H2O + NAD+ <=> 4-Phospho-D-erythronate + 2 H+ + NADH  (cytosol)
   Genes: HMPREF9729_RS11350

3. Pyridoxine biosynthesis glutamine amidotransferase, EC 2.4.2.-
   Glyceraldehyde 3-phosphate + L-glutamine + D-ribulose 5-phosphate(2-) => L-glutamate + 3 H2O + H+ + phosphate + Pyridoxal 5-phosphate  (cytosol)
   Genes: HMPREF9729_RS06690